reduced_model_S13 (LewisLabUCSD/iCHO3K): GALACTOSE METABOLISM
Organism: an organism or community that the file does not name
10 reactions and 19 genes.

reaction | equation | compartment | EC | gene rule | PMID
UTP-glucose-1-phosphate uridylyltransferase | H+ + Uridine 5'-triphosphate + d-glucose 1-phosphate ⇌ diphosphate + udpglucose | cytosol | - | Ugp2 | -
GapFill-R01100 | h2o + lactose ⇌ d-glucose + d-galactose | cytosol | - | Lct | -
galactokinase | atp c10h12n5o13p3 + d-galactose → H+ + adp c10h12n5o10p2 + alpha-d-galactose 1-phosphate | cytosol | - | Galk1 or Galk2 | -
BiGGRxn35 | H+ + Uridine 5'-triphosphate + alpha-d-galactose 1-phosphate ⇌ diphosphate + udpgalactose | cytosol | 2.7.7.10, 2.7.7.64 | Galt | -
D-Galactose:NADP+ 1-oxidoreductase | H+ + NADPH + d-galactose ⇌ NADP+ + galactitol | cytosol | 1.1.1.21 | Akr1b1 or Akr1b8 or Akr1a1 | -
Ketohexokinase | atp c10h12n5o13p3 + d-tagatose → H+ + adp c10h12n5o10p2 + d-tagatofuranose 6-phosphate(2-) | cytosol | - | Khk | -
Fructose-Bisphosphate Aldolase | d-tagatofuranose 6-phosphate(2-) ⇌ dihydroxyacetone phosphate + d-glyceraldehyde | cytosol | - | Aldoc or Aldob or Aldoa | -
b-galactosidase, extracellular | h2o + lactose c12h22o11 → d-galactose + d-glucose | extracellular space | 3.2.1.108, 3.2.1.23 | Lct or Glb1 | -
b-galactosidase,lysosomal | h2o + lactose → d-galactose + d-glucose | lysosome | 3.2.1.108, 3.2.1.23 | (Ctsa and Glb1 and Galns and Neu1) or (Ctsa and Glb1) | -
UDPgalactose:D-glucose 4-beta-D-galactosyltransferase, Golgi apparatus | udpgalactose + d-glucose → H+ + udp c9h11n2o12p2 + lactose c12h22o11 | Golgi apparatus | 2.4.1.22 | (B4galt1 and Lalba) or (B4galt2 and Lalba) | -

Genes: Galk1, Galk2, Akr1b1, Akr1b8, Akr1a1, Galt, Ugp2, Lct, Khk, Aldoc, Aldob, Aldoa, Glb1, Ctsa, Galns, Neu1, B4galt1, Lalba, B4galt2